Vitamins and Cofactor Biosynthesis in an organism or community that the file does not name
Subsystem of SRR9220275.asm1 (Gibbons-Lab/2021_microbiome_course_data), a genome-scale metabolic model of an organism or community that the file does not name. It holds 4 reactions and 2 genes.
The model file names no subsystems; reactions are grouped by the subsystem or pathway that their identifiers have in BiGG, VMH, KEGG or MetaCyc, so a group may be only a fragment of its pathway.

reaction | equation | compartment | EC | gene rule | PMID
HMPK2: Hydroxymethylpyrimidine kinase (CTP) | 4-Amino-5-hydroxymethyl-2-methylpyrimidine + CTP → 4-Amino-2-methyl-5-phosphomethylpyrimidine + CDP + H+ | cytosol | - | k141_62_52 | -
HMPK3: Hydroxymethylpyrimidine kinase (UTP) | 4-Amino-5-hydroxymethyl-2-methylpyrimidine + UTP → 4-Amino-2-methyl-5-phosphomethylpyrimidine + H+ + UDP | cytosol | - | k141_62_52 | -
HMPK4: Hydroxymethylpyrimidine kinase (GTP) | 4-Amino-5-hydroxymethyl-2-methylpyrimidine + GTP → 4-Amino-2-methyl-5-phosphomethylpyrimidine + GDP + H+ | cytosol | - | k141_62_52 | -
PPNCL: Phosphopantothenate-cysteine ligase | D-4'-Phosphopantothenate + CTP + L-Cysteine → N-((R)-4-Phosphopantothenoyl)-L-cysteine + CDP + H+ + Phosphate | cytosol | 6.3.2.5 | k141_26_81 | -

Genes: k141_62_52, k141_26_81